Pathway: Fatty acid metabolism - Celeribacter baekdonensis
KEGG pathway cbak01212
Organism: Celeribacter baekdonensis (Prokaryotes > Bacteria > Alphaproteobacteria > Celeribacter)
The steps and any description are KEGG's general ones. This genome's genes are matched to them by orthology.
Only part of this genome's gene assignments is listed here.
Class: Pathway map

## Fatty acid biosynthesis, elongation (module M00083, complete in this genome)
1) Acetyl-[acyl-carrier protein] + Malonyl-[acyl-carrier protein] => Acetoacetyl-[acp]. Acetyl-[acyl-carrier protein] + Malonyl-[acyl-carrier protein] <=> Acetoacetyl-[acp] + CO2 + Acyl-carrier protein (R04355, EC 2.3.1.179). Catalysed by 3-oxoacyl-[acyl-carrier-protein] synthase II: fabF (DA792_06335).
2) Acetoacetyl-[acp] => (3R)-3-Hydroxybutanoyl-[acyl-carrier protein]. (3R)-3-Hydroxybutanoyl-[acyl-carrier protein] + NADP+ <=> Acetoacetyl-[acp] + NADPH + H+ (R04533, EC 1.1.1.100). Catalysed by 3-oxoacyl-[acyl-carrier protein] reductase: DA792_16055.
3) (3R)-3-Hydroxybutanoyl-[acyl-carrier protein] => But-2-enoyl-[acyl-carrier protein]. (3R)-3-Hydroxybutanoyl-[acyl-carrier protein] <=> But-2-enoyl-[acyl-carrier protein] + H2O (R04428, EC 4.2.1.59). Catalysed by 3-hydroxyacyl-[acyl-carrier-protein] dehydratase: fabZ (DA792_08060).
4) But-2-enoyl-[acyl-carrier protein] => Butyryl-[acp]. Reaction R04429 or R04430.
5) Butyryl-[acp] + Malonyl-[acyl-carrier protein] => 3-Oxohexanoyl-[acp]. Butyryl-[acp] + Malonyl-[acyl-carrier protein] <=> 3-Oxohexanoyl-[acp] + CO2 + Acyl-carrier protein (R04952, EC 2.3.1.179). Catalysed by 3-oxoacyl-[acyl-carrier-protein] synthase II: fabF.
6) 3-Oxohexanoyl-[acp] => (3R)-3-Hydroxyhexanoyl-[acyl-carrier protein]. (3R)-3-Hydroxyhexanoyl-[acyl-carrier protein] + NADP+ <=> 3-Oxohexanoyl-[acp] + NADPH + H+ (R04953, EC 1.1.1.100). Catalysed by 3-oxoacyl-[acyl-carrier protein] reductase: DA792_16055.
7) (3R)-3-Hydroxyhexanoyl-[acyl-carrier protein] => trans-Hex-2-enoyl-[acp]. (3R)-3-Hydroxyhexanoyl-[acyl-carrier protein] <=> trans-Hex-2-enoyl-[acp] + H2O (R04954, EC 4.2.1.59). Catalysed by 3-hydroxyacyl-[acyl-carrier-protein] dehydratase: fabZ.
8) trans-Hex-2-enoyl-[acp] => Hexanoyl-[acp]. Reaction R04955 or R04956.
9) Hexanoyl-[acp] + Malonyl-[acyl-carrier protein] => 3-Oxooctanoyl-[acp]. Hexanoyl-[acp] + Malonyl-[acyl-carrier protein] <=> 3-Oxooctanoyl-[acp] + CO2 + Acyl-carrier protein (R04957, EC 2.3.1.179). Catalysed by 3-oxoacyl-[acyl-carrier-protein] synthase II: fabF.
10) 3-Oxooctanoyl-[acp] => (3R)-3-Hydroxyoctanoyl-[acyl-carrier protein]. (3R)-3-Hydroxyoctanoyl-[acyl-carrier protein] + NADP+ <=> 3-Oxooctanoyl-[acp] + NADPH + H+ (R04536, EC 1.1.1.100). Catalysed by 3-oxoacyl-[acyl-carrier protein] reductase: DA792_16055.
11) (3R)-3-Hydroxyoctanoyl-[acyl-carrier protein] => trans-Oct-2-enoyl-[acp]. (3R)-3-Hydroxyoctanoyl-[acyl-carrier protein] <=> trans-Oct-2-enoyl-[acp] + H2O (R04537, EC 4.2.1.59). Catalysed by 3-hydroxyacyl-[acyl-carrier-protein] dehydratase: fabZ.
12) trans-Oct-2-enoyl-[acp] => Octanoyl-[acp]. Reaction R04958 or R04959.
13) Octanoyl-[acp] + Malonyl-[acyl-carrier protein] => 3-Oxodecanoyl-[acp]. Octanoyl-[acp] + Malonyl-[acyl-carrier protein] <=> 3-Oxodecanoyl-[acp] + CO2 + Acyl-carrier protein (R04960, EC 2.3.1.179). Catalysed by 3-oxoacyl-[acyl-carrier-protein] synthase II: fabF.
14) 3-Oxodecanoyl-[acp] => (3R)-3-Hydroxydecanoyl-[acyl-carrier protein]. (3R)-3-Hydroxydecanoyl-[acyl-carrier protein] + NADP+ <=> 3-Oxodecanoyl-[acp] + NADPH (R04534, EC 1.1.1.100). Catalysed by 3-oxoacyl-[acyl-carrier protein] reductase: DA792_16055.
15) (3R)-3-Hydroxydecanoyl-[acyl-carrier protein] => trans-Dec-2-enoyl-[acp]. (3R)-3-Hydroxydecanoyl-[acyl-carrier protein] <=> trans-Dec-2-enoyl-[acp] + H2O (R04535, EC 4.2.1.59). Catalysed by 3-hydroxyacyl-[acyl-carrier-protein] dehydratase: fabZ.
16) trans-Dec-2-enoyl-[acp] => Decanoyl-[acp]. Reaction R04961 or R04962.
17) Decanoyl-[acp] + Malonyl-[acyl-carrier protein] => 3-Oxododecanoyl-[acp]. Decanoyl-[acp] + Malonyl-[acyl-carrier protein] <=> 3-Oxododecanoyl-[acp] + CO2 + Acyl-carrier protein (R04963, EC 2.3.1.179). Catalysed by 3-oxoacyl-[acyl-carrier-protein] synthase II: fabF.
18) 3-Oxododecanoyl-[acp] => (3R)-3-Hydroxydodecanoyl-[acyl-carrier protein]. (3R)-3-Hydroxydodecanoyl-[acyl-carrier protein] + NADP+ <=> 3-Oxododecanoyl-[acp] + NADPH + H+ (R04964, EC 1.1.1.100). Catalysed by 3-oxoacyl-[acyl-carrier protein] reductase: DA792_16055.
19) (3R)-3-Hydroxydodecanoyl-[acyl-carrier protein] => trans-Dodec-2-enoyl-[acp]. (3R)-3-Hydroxydodecanoyl-[acyl-carrier protein] <=> trans-Dodec-2-enoyl-[acp] + H2O (R04965, EC 4.2.1.59). Catalysed by 3-hydroxyacyl-[acyl-carrier-protein] dehydratase: fabZ.
20) trans-Dodec-2-enoyl-[acp] => Dodecanoyl-[acyl-carrier protein]. Reaction R04724 or R04725.
21) Dodecanoyl-[acyl-carrier protein] + Malonyl-[acyl-carrier protein] => 3-Oxotetradecanoyl-[acp]. Dodecanoyl-[acyl-carrier protein] + Malonyl-[acyl-carrier protein] <=> 3-Oxotetradecanoyl-[acp] + CO2 + Acyl-carrier protein (R04726, EC 2.3.1.179). Catalysed by 3-oxoacyl-[acyl-carrier-protein] synthase II: fabF.
22) 3-Oxotetradecanoyl-[acp] => (3R)-3-Hydroxytetradecanoyl-[acyl-carrier protein]. (3R)-3-Hydroxytetradecanoyl-[acyl-carrier protein] + NADP+ <=> 3-Oxotetradecanoyl-[acp] + NADPH + H+ (R04566, EC 1.1.1.100). Catalysed by 3-oxoacyl-[acyl-carrier protein] reductase: DA792_16055.
23) (3R)-3-Hydroxytetradecanoyl-[acyl-carrier protein] => trans-Tetradec-2-enoyl-[acp]. (3R)-3-Hydroxytetradecanoyl-[acyl-carrier protein] <=> trans-Tetradec-2-enoyl-[acp] + H2O (R04568, EC 4.2.1.59). Catalysed by 3-hydroxyacyl-[acyl-carrier-protein] dehydratase: fabZ.
24) trans-Tetradec-2-enoyl-[acp] => Tetradecanoyl-[acp]. Reaction R04966 or R04967.
25) Tetradecanoyl-[acp] + Malonyl-[acyl-carrier protein] => 3-Oxohexadecanoyl-[acp]. Tetradecanoyl-[acp] + Malonyl-[acyl-carrier protein] <=> 3-Oxohexadecanoyl-[acp] + CO2 + Acyl-carrier protein (R04968, EC 2.3.1.179). Catalysed by 3-oxoacyl-[acyl-carrier-protein] synthase II: fabF.
26) 3-Oxohexadecanoyl-[acp] => (3R)-3-Hydroxypalmitoyl-[acyl-carrier protein]. (3R)-3-Hydroxypalmitoyl-[acyl-carrier protein] + NADP+ <=> 3-Oxohexadecanoyl-[acp] + NADPH + H+ (R04543, EC 1.1.1.100). Catalysed by 3-oxoacyl-[acyl-carrier protein] reductase: DA792_16055.
27) (3R)-3-Hydroxypalmitoyl-[acyl-carrier protein] => trans-Hexadec-2-enoyl-[acp]. (3R)-3-Hydroxypalmitoyl-[acyl-carrier protein] <=> trans-Hexadec-2-enoyl-[acp] + H2O (R04544, EC 4.2.1.59). Catalysed by 3-hydroxyacyl-[acyl-carrier-protein] dehydratase: fabZ.
28) trans-Hexadec-2-enoyl-[acp] => Hexadecanoyl-[acp]. Reaction R04969 or R04970.

## Fatty acid biosynthesis, initiation (module M00082, partly present)
1) Acetyl-CoA => Malonyl-CoA. ATP + Acetyl-CoA + HCO3- <=> ADP + Orthophosphate + Malonyl-CoA (R00742, EC 6.4.1.2). Catalysed by acetyl-CoA carboxylase, biotin carboxylase subunit: accC (DA792_10320), DA792_20055; acetyl-CoA carboxylase carboxyl transferase subunit alpha: DA792_18745; acetyl-CoA carboxylase carboxyl transferase subunit beta: DA792_15565; acetyl-CoA carboxylase biotin carboxyl carrier protein: accB (DA792_10315).
2) Malonyl-CoA => Malonyl-[acyl-carrier protein]. Malonyl-CoA + Acyl-carrier protein <=> CoA + Malonyl-[acyl-carrier protein] (R01626, EC 2.3.1.39). Catalysed by [acyl-carrier-protein] S-malonyltransferase: fabD (DA792_06315).
3) From the substrate of step 1: Acetyl-CoA => Acetyl-[acyl-carrier protein]. Reaction R01624.
4) Acetyl-[acyl-carrier protein] + Malonyl-[acyl-carrier protein] => Acetoacetyl-[acp]. Reaction R04355 (fabF), as in step 1 of module M00083.

## Further reactions
  3-Oxohexanoyl-CoA <=> Butanoyl-CoA + Acetyl-CoA. Acetyl-CoA + Butanoyl-CoA <=> CoA + 3-Oxohexanoyl-CoA (R01177, EC 2.3.1.9). Catalysed by acetyl-CoA C-acetyltransferase: DA792_01120, DA792_12860, DA792_15810, DA792_18280, DA792_18680, DA792_21120.
  Acetoacetyl-CoA <=> Acetyl-CoA. 2 Acetyl-CoA <=> CoA + Acetoacetyl-CoA (R00238, EC 2.3.1.9). Catalysed by acetyl-CoA C-acetyltransferase: DA792_01120, DA792_12860, DA792_15810, DA792_18280, DA792_18680, DA792_21120.
  Hexadecanoyl-[acp] => 3-Oxostearoyl-[acp]. Hexadecanoyl-[acp] + Malonyl-[acyl-carrier protein] <=> 3-Oxostearoyl-[acp] + Acyl-carrier protein + CO2 (R07762, EC 2.3.1.179). Catalysed by 3-oxoacyl-[acyl-carrier-protein] synthase II: fabF.
  3-Oxostearoyl-[acp] => (3R)-3-Hydroxyoctadecanoyl-[acyl-carrier protein]. 3-Oxostearoyl-[acp] + NADPH + H+ <=> (3R)-3-Hydroxyoctadecanoyl-[acyl-carrier protein] + NADP+ (R07763, EC 1.1.1.100). Catalysed by 3-oxoacyl-[acyl-carrier protein] reductase: DA792_16055.
  (3R)-3-Hydroxyoctadecanoyl-[acyl-carrier protein] => (2E)-Octadecenoyl-[acp]. (3R)-3-Hydroxyoctadecanoyl-[acyl-carrier protein] <=> (2E)-Octadecenoyl-[acp] + H2O (R07764, EC 2.3.1.-, 4.2.1.-). Catalysed by 3-hydroxyacyl-[acyl-carrier-protein] dehydratase: fabZ.

## Modules complete in this genome
  Fatty acid biosynthesis, elongation (M00083)
